One subsystem of S16_minglc_871_04-11-2021 (andreas-wagner-uzh/community-assembly-2022), a genome-scale metabolic model of an organism or community that the file does not name: 6 reactions.
The model file names no subsystems; reactions are grouped by the subsystem or pathway that their identifiers have in BiGG, VMH, KEGG or MetaCyc, so a group may be only a fragment of its pathway.

- Acetyl-CoA + S-Citramalate <=> Acetate + L-Citramalyl-CoA in the cytosol. Acetyl-CoA:citramalate CoA-transferase, no gene assigned.
- L-Citramalyl-CoA <=> H2O + Itaconyl-CoA in the cytosol. L-Citramalyl-CoA hydro-lyase, no gene assigned.
- Succinyl-CoA + Itaconate <=> Succinate + Itaconyl-CoA in the cytosol. Succinyl-CoA:citramalate CoA-transferase, no gene assigned.
- H2O + glx + Propionyl-CoA => CoA + 2-Hydroxyglutarate in the cytosol. 2-Hydroxyglutarate glyoxylate-lyase (CoA-propanoylating), no gene assigned.
- acon-C => CO2 + Itaconate in the cytosol. cis-Aconitate carboxy-lyase, no gene assigned.
- S-Citramalate => Pyruvate + Acetate in the cytosol. (3S)-citramalate pyruvate-lyase, no gene assigned.

Subsystem: C5-Branched dibasic acid metabolism